One subsystem of AGORA2 Pseudomonas putida B6 2, a genome-scale metabolic model of Pseudomonas putida B6 2, version 2.01: 11 reactions and 14 genes.
Reactions are grouped by the subsystem they have in other AGORA2 strains.

- D-Glutamate <=> L-glutamate in the cytoplasm. glutamate racemase (EC 5.1.1.3), encoded by 1081940.5.759.peg.
- 2-Oxoglutarate + L-alanine <=> L-glutamate + Pyruvate in the cytoplasm. L-Alanine Transaminase (EC 2.6.1.2), no gene assigned.
- ATP + L-glutamate + Ammonium => ADP + L-glutamine + proton + hydrogenphosphate in the cytoplasm. Glutamine Synthetase (EC 6.3.1.2), encoded by 1081940.5.5073_18.peg.
- L-glutamine + Water => L-glutamate + Ammonium in the cytoplasm. glutaminase (EC 1.4.1.13, 1.4.7.1, 3.5.1.2, 3.5.1.38, 4.3.3.6, 6.3.4.2, 6.3.5.2, 6.3.5.4, 6.3.5.5), encoded by 1081940.5.3472.peg.
- L-glutamate + Water + Nicotinamide adenine dinucleotide => 2-Oxoglutarate + proton + Nicotinamide adenine dinucleotide - reduced + Ammonium in the cytoplasm. glutamate dehydrogenase (NAD) (EC 1.4.1.4), encoded by 1081940.5.3884_7.peg.
- 4-Aminobutanoate + 2-Oxoglutarate => L-glutamate + Succinic semialdehyde in the cytoplasm. 4-aminobutyrate transaminase (EC 2.6.1.19), encoded by KKK_RS00265.
- L-glutamate + Water + Nicotinamide adenine dinucleotide phosphate <=> 2-Oxoglutarate + proton + Nicotinamide adenine dinucleotide phosphate - reduced + Ammonium in the cytoplasm. glutamate dehydrogenase (NADP) (EC 1.4.1.4), encoded by 1081940.5.702_8.peg.
- 2 L-glutamate + Nicotinamide adenine dinucleotide phosphate <=> 2-Oxoglutarate + L-glutamine + proton + Nicotinamide adenine dinucleotide phosphate - reduced in the cytoplasm. L-Glutamate:NADP+ oxidoreductase (transaminating) (EC 1.4.1.13), encoded by (KKK_RS02015 or KKK_RS15565 or KKK_RS14200 or KKK_RS24465) and KKK_RS24460.
- 2-Oxoglutarate + L-glutamine + proton + Nicotinamide adenine dinucleotide - reduced => 2 L-glutamate + Nicotinamide adenine dinucleotide in the cytoplasm. glutamate synthase (NADH2) (EC 1.4.1.13), encoded by 1081940.5.5101_2.peg or 1081940.5.5102_1.peg.
- 1-Pyrroline-5-carboxylate + 2 Water + Nicotinamide adenine dinucleotide => L-glutamate + proton + Nicotinamide adenine dinucleotide - reduced in the cytoplasm. 1-pyrroline-5-carboxylate dehydrogenase (EC 1.5.1.12), encoded by KKK_RS23825.
- L-Glutamate 5-semialdehyde + Water + Nicotinamide adenine dinucleotide => L-glutamate + 2 proton + Nicotinamide adenine dinucleotide - reduced in the cytoplasm. 1-pyrroline-5-carboxylate dehydrogenase (EC 1.5.1.12), encoded by KKK_RS23825.

Subsystem: Glutamate metabolism